Gut microbiome atlas model msp_0627: Reactions with no subsystem (part 1 of 3)
Organism: Bifidobacterium breve (metagenomic species pangenome msp_0627)
465 reactions.

- 2 Melitose <=> Sucrose + 1F-alpha-D-Galactosylraffinose in the cytosol. Raffinose:raffinose alpha-D-galactosyltransferase (EC 2.4.1.166), no gene assigned.
- NADH + H2O2 + H+ => 2 H2O + NAD in the cytosol. NADH:hydrogen-peroxide oxidoreductase (EC 1.11.1.1), no gene assigned.
- Phosphate + PPi => H2O + Triphosphate in the cytosol. Triphosphate phosphohydrolase (EC 3.6.1.25, 3.6.1.1), no gene assigned.
- ADP + H+ + Triphosphate => ATP + PPi in the cytosol. ATP:polyphosphate phosphotransferase (EC 2.7.4.1), no gene assigned.
- AMP + H+ + Triphosphate <=> ADP + PPi in the cytosol. adenylate kinase (Inorganic triphosphate) (EC 2.7.4.3), no gene assigned.
- H2O + Adenosine 3-5-bisphosphate => Phosphate + AMP + H+ in the cytosol. Adenosine 3',5'-bisphosphate 3'(2')-phosphohydrolase (EC 3.1.3.7), no gene assigned.
- NH3 + S-Inosyl-L-homocysteine => H2O + S-Adenosyl-homocysteine + H+ in the cytosol. S-Adenosyl-L-homocysteine aminohydrolase (EC 3.5.4.28), no gene assigned.
- 2 S-Adenosyl-L-methionine + UroporphyrinogenIII <=> 2 S-Adenosyl-homocysteine + 4 H+ + Sirohydrochlorin in the cytosol. uroporphyrinogen methyltransferase (EC 2.1.1.107), no gene assigned.
- Fe2+ + Sirohydrochlorin <=> 2 H+ + Siroheme in the cytosol. sirohydrochlorin ferrochelatase, no gene assigned.
- 54.613 H2O + 59.98 ATP + 0.001787 NAD + 4.5e-05 NADH + 0.000335 NADPH + 0.000112 NADP + 0.000168 CoA + 0.01128 NH3 + 0.000223 FAD + 0.000223 Pyridoxal phosphate + 0.000223 S-Adenosyl-L-methionine + 0.000279 Acetyl-CoA + 0.2557 L-Glutamate + 0.000223 Heme + 0.003008 Mn2+ + 0.5953 Glycine + 0.003008 Zn2+ + 0.4991 L-Alanine + 0.2091 GTP + 0.3334 L-Lysine + 0.2342 L-Aspartate + 0.000223 GSH + 0.00376 Sulfate + 0.2874 L-Arginine + 0.1298 CTP + 0.2557 L-Glutamine + 0.2097 L-Serine + 0.000223 TPP + 0.003008 Cu2+ + 0.1493 L-Methionine + 0.1401 UTP + 0.004512 Ca2+ + 0.05523 L-Tryptophan + 0.18 L-Phenylalanine + 0.134 L-Tyrosine + 3.1e-05 Malonyl-CoA + 9.8e-05 Succinyl-CoA + 0.08899 L-Cysteine + 0.000223 Tetrahydrofolate + 0.004512 Cl- + 0.4378 L-Leucine + 0.02481 dATP + 0.03327 Putrescine + 0.0921 L-Histidine + 0.000223 5-10-Methylenetetrahydrofolate + 0.2148 L-Proline + 0.2342 L-Asparagine + 0.003008 Co2+ + 0.4119 L-Valine + 0.2465 L-Threonine + 0.000223 10-Formyltetrahydrofolate + 0.000223 Chorismate + 0.000223 Riboflavin + 0.02561 dGTP + 0.007519 Mg + 0.006744 Spermidine + 0.2823 L-Isoleucine + 0.000223 5-Methyltetrahydrofolate + 0.02561 dCTP + 0.02481 TTP + 0.000223 Siroheme + 5.5e-05 Bactoprenyl diphosphate + 0.006767 Fe2+ + 0.006767 fe3 + 0.001345 two linked disacharide tripeptide murein units (uncrosslinked, middle of chain) + 0.000605 two disacharide linked murein units, tripeptide crosslinked tetrapeptide (A2pm->D-ala) (middle of chain) + 0.005381 two linked disacharide tetrapeptide murein units (uncrosslinked, middle of chain) + 0.005448 two disacharide linked murein units, tetrapeptide corsslinked tetrapeptide (A2pm->D-ala) (middle of chain) + 0.000673 three disacharide linked murein units (tetrapeptide crosslinked tetrapeptide (A2pm->D-ala) & tetrapeptide corsslinked tetrapeptide (A2pm->D-ala)) (middle of chain) => 59.81 ADP + 58.8062 Phosphate + 0.7498 PPi + 59.81 H+ + Biomass in the cytosol. Biomass_Bacteria, no gene assigned.
- CoA + 2-Amino-acetoacetate => Acetyl-CoA + Glycine in the cytosol. Acetyl-CoA:glycine C-acetyltransferase (EC 2.3.1.29), no gene assigned.
- Acetyl-CoA + Citrate <=> Acetate + (3S)-Citryl-CoA in the cytosol. Acetyl-CoA:citrate CoA-transferase (EC 2.8.3.10), no gene assigned.
- Selenocysteine + O-Acetylhomoserine <=> Acetate + H+ + Selenocystathionine in the cytosol. O-Acetylhomoserine succinate-lyase (adding cysteine) (EC 2.5.1.48), no gene assigned.
- H2O + Selenocystathionine => L-Serine + Selenohomocysteine in the cytosol. L-Serine hydro-lyase (adding homocysteine) (EC 4.2.1.22), no gene assigned.
- L-Serine + Homocysteine => H2O + Cystathionine in the cytosol. L-Serine hydro-lyase (adding homocysteine) (EC 4.2.1.22), no gene assigned.
- H2O + Cystathionine <=> NH3 + Pyruvate + Homocysteine in the cytosol. Cystathionine L-homocysteine-lyase (deaminating) (EC 4.4.1.8), no gene assigned.
- TPP + ALCTT <=> Pyruvate + 2-Hydroxyethyl-ThPP in the cytosol. 2-Acetolactate pyruvate-lyase (carboxylating) (EC 2.2.1.6), no gene assigned.
- CoA + Pyruvate + Oxidizedferredoxin => CO2 + Acetyl-CoA + H+ + Reducedferredoxin in the cytosol. rxn05938 (EC 1.2.7.1), no gene assigned.
- Acetyl-CoA + Maltose => CoA + Acetyl-maltose in the cytosol. Acetyl-CoA:maltose O-acetyltransferase (EC 2.3.1.79), no gene assigned.
- Acetyl-CoA + beta-D-Galactoside => CoA + 6-Acetyl-beta-D-galactoside in the cytosol. Acyl-CoA:beta-D-galactoside 6-acetyltransferase (EC 2.3.1.18), no gene assigned.
- Acetyl-CoA + Carboxybiotin-carboxyl-carrier protein => Malonyl-CoA + Holo-[carboxylase] in the cytosol. Acetyl-CoA:carbon-dioxide ligase (ADP-forming) (EC 6.4.1.2), no gene assigned.
- ATP + H2CO3 + Holo-[carboxylase] <=> ADP + Phosphate + H+ + Carboxybiotin-carboxyl-carrier protein in the cytosol. biotin-carboxyl-carrier-protein:carbon-dioxide ligase (ADP-forming) (EC 6.3.4.14), no gene assigned.
- Acetyl-CoA + D-Glucose => CoA + 6-Acetyl-D-glucose in the cytosol. D-glucose O-acetyltransferase (EC 2.3.1.79), no gene assigned.
- Acetyl-CoA + Spermidine => CoA + H+ + N8-Acetylspermidine in the cytosol. Spermidine acetyltransferase (N8) (EC 2.3.1.57), no gene assigned.
- 2 Acetyl-CoA + Spermine => 2 CoA + 2 H+ + N1,N12-Diacetylspermine in the cytosol. Spermidine acetyltransferase (spermine) (EC 2.3.1.57), no gene assigned.
- Acetyl-CoA + 2-Oxoglutarate => CoA + H+ + trans-homoaconitate in the cytosol. alpha-ketoglutarate:CoA ligase (EC 4.1.3.-), no gene assigned.
- Acetyl-CoA + Phosphinothricin <=> CoA + N-Acetylphinothricin in the cytosol. acetyl-CoA:phosphinothricin N-acetyltransferase (EC 2.3.1.183), no gene assigned.
- 2 L-Glutamate + Oxidizedferredoxin <=> 2-Oxoglutarate + L-Glutamine + 2 H+ + Reducedferredoxin in the cytosol. L-Glutamate:ferredoxin oxidoreductase (transaminating) (EC 1.4.7.1), no gene assigned.
- 2-Oxoglutarate + 4-Hydroxy-L-glutamate <=> L-Glutamate + 4-Hydroxy-2-oxoglutarate in the cytosol. 4-Hydroxy-L-glutamate:2-oxoglutarate aminotransferase (EC 2.6.1.23, 2.6.1.1), no gene assigned.
- ATP + L-Glutamate + 10-Formyltetrahydrofolate => ADP + Phosphate + H+ + 10-Formyl-THF-L-glutamate in the cytosol. 10-Formyltetrahydrofolate:L-glutamate ligase (ADP-forming) (EC 6.3.2.12, 6.3.2.17), no gene assigned.
- ATP + L-Glutamate + 10-Formyl-THF-L-glutamate => ADP + Phosphate + H+ + 10-Formyl-THF-polyglutamate in the cytosol. 10-Formyltetrahydrofolyl L-glutamate:L-glutamate gamma-ligase (EC 6.3.2.17), no gene assigned.
- NADPH + CO2 + 2-Oxoglutarate => NADP + 2 H+ + Oxalosuccinate in the cytosol. Oxalosuccinate:NADP+ oxidoreductase (decarboxylating) (EC 1.1.1.42), no gene assigned.
- CO2 + H+ + Succinyl-CoA + Reducedferredoxin <=> CoA + 2-Oxoglutarate + Oxidizedferredoxin in the cytosol. 2-oxoglutarate synthase (rev) (EC 1.2.7.3), no gene assigned.
- NADH + 2-Oxoglutarate + H+ => NAD + 2-Hydroxyglutarate in the cytosol. rxn11732 (EC 1.1.1.95), no gene assigned.
- 2 Oxidizedferredoxin + H2 => 2 H+ + 2 Reducedferredoxin in the cytosol. Reduced ferredoxin:H+ oxidoreductase (EC 1.12.7.2), no gene assigned.
- NADP + H+ + Reducedferredoxin <=> NADPH + Oxidizedferredoxin in the cytosol. Ferredoxin:NADP+ oxidoreductase (EC 1.18.1.2), no gene assigned.
- CoA + 2-Oxobutyrate + Oxidizedferredoxin <=> CO2 + H+ + Propionyl-CoA + Reducedferredoxin in the cytosol. 2-oxobutanoate:ferredoxin 2-oxidoreductase (CoA-propionylating) (EC 1.2.7.1, 1.2.7.2), no gene assigned.
- CO2 + H+ + S-2-(Indol-3-yl)acetyl-CoA + Reducedferredoxin => CoA + Indolepyruvate + Oxidizedferredoxin in the cytosol. 3-(indol-3-yl)pyruvate:ferredoxin oxidoreductase (EC 1.2.7.8), no gene assigned.
- Pyruvate + H+ + Protein N-pros-phosphohistidine => Phosphoenolpyruvate + Protein histidine in the cytosol. Phosphoenolpyruvate:protein-L-histidine N-pros-phosphotransferase (EC 2.7.3.9), no gene assigned.
- Phosphoenolpyruvate + CDP => Pyruvate + CTP in the cytosol. CTP:pyruvate O2-phosphotransferase (EC 2.7.1.40), no gene assigned.
- CoA + Pyruvate + FMN + H+ => CO2 + Acetyl-CoA + FMNH2 in the cytosol. PDH2 (EC 1.2.7.1), no gene assigned.
- 5-10-Methylenetetrahydrofolate + dUMP + FMNH2 <=> FMN + Tetrahydrofolate + dTMP in the cytosol. TMDSf (EC 2.1.1.45), no gene assigned.
- NAD + Tetrahydrofolate => NADH + 3 H+ + Folate in the cytosol. 5,6,7,8-Tetrahydrofolate:NAD+ oxidoreductase (EC 1.5.1.3), no gene assigned.
- NADP + Tetrahydrofolate => NADPH + 3 H+ + Folate in the cytosol. 5,6,7,8-Tetrahydrofolate:NADP+ oxidoreductase (EC 1.5.1.3), no gene assigned.
- Pyruvate + dCTP <=> Phosphoenolpyruvate + dCDP in the cytosol. rxn90004 (EC 2.7.1.40), no gene assigned.
- UDP + Phosphoenolpyruvate => Pyruvate + UTP in the cytosol. UTP:pyruvate O2-phosphotransferase (EC 2.7.1.40), no gene assigned.
- Pyruvate + TTP <=> Phosphoenolpyruvate + dTDP in the cytosol. rxn90005 (EC 2.7.1.40), no gene assigned.
- Phosphoenolpyruvate + IDP => Pyruvate + ITP in the cytosol. ITP:pyruvate O2-phosphotransferase (EC 2.7.1.40), no gene assigned.
- ITP + D-fructose-6-phosphate => IDP + D-fructose-1,6-bisphosphate in the cytosol. ITP:D-fructose-6-phosphate 1-phosphotransferase (EC 2.7.1.11), no gene assigned.
- AMP + ITP <=> ADP + IDP in the cytosol. adentylate kinase (ITP) (EC 2.7.4.3), no gene assigned.
- ITP + Sedoheptulose7-phosphate => IDP + Sedoheptulose 1,7-bisphosphate in the cytosol. ITP:Sedoheptulose 7-phosphate 1-phosphotransferase (EC 2.7.1.11), no gene assigned.
- UTP + D-fructose-6-phosphate => UDP + D-fructose-1,6-bisphosphate in the cytosol. UTP:D-fructose-6-phosphate 1-phosphotransferase (EC 2.7.1.11), no gene assigned.
- UTP + Sedoheptulose7-phosphate => UDP + Sedoheptulose 1,7-bisphosphate in the cytosol. UTP:Sedoheptulose 7-phosphate 1-phosphotransferase (EC 2.7.1.11), no gene assigned.
- UTP + N-Acetyl-D-glucosamine1-phosphate <=> PPi + UDP-N-acetyl-D-galactosamine in the cytosol. UDP-N-acetylglucosamine diphosphorylase (EC 2.7.7.23), no gene assigned.
- UTP + Mevalonic acid => UDP + 5-phosphomevalonate in the cytosol. mevalonate kinase (utp) (EC 2.7.1.36), no gene assigned.
- CTP + D-fructose-6-phosphate => CDP + D-fructose-1,6-bisphosphate in the cytosol. CTP:D-fructose-6-phosphate 1-phosphotransferase (EC 2.7.1.11), no gene assigned.
- CTP + Sedoheptulose7-phosphate => CDP + Sedoheptulose 1,7-bisphosphate in the cytosol. CTP:Sedoheptulose 7-phosphate 1-phosphotransferase (EC 2.7.1.11), no gene assigned.
- CTP + 1,2-didodecanoyl-sn-glycerol 3-phosphate <=> PPi + CDP-1,2-didodecanoylglycerol in the cytosol. CDP-diacylglycerol synthetase (n-C12:0) (EC 2.7.7.41), no gene assigned.
- Glycerol-3-phosphate + CDP-1,2-didodecanoylglycerol <=> CMP + Phosphatidylglycerophosphate didodecanoyl in the cytosol. Phosphatidylglycerol synthase (n-C12:0) (EC 2.7.8.5), no gene assigned.
- CTP + 1,2-ditetradecanoyl-sn-glycerol 3-phosphate <=> PPi + CDP-1,2-ditetradecanoylglycerol in the cytosol. CDP-diacylglycerol synthetase (n-C14:0) (EC 2.7.7.41), no gene assigned.
- Glycerol-3-phosphate + CDP-1,2-ditetradecanoylglycerol <=> CMP + Phosphatidylglycerophosphate ditetradecanoyl in the cytosol. Phosphatidylglycerol synthase (n-C14:0) (EC 2.7.8.5), no gene assigned.
- CTP + 1,2-ditetradec-7-enoyl-sn-glycerol 3-phosphate <=> PPi + CDP-1,2-ditetradec-7-enoylglycerol in the cytosol. CDP-diacylglycerol synthetase (n-C14:1) (EC 2.7.7.41), no gene assigned.
- Glycerol-3-phosphate + CDP-1,2-ditetradec-7-enoylglycerol <=> CMP + Phosphatidylglycerophosphate ditetradec-7-enoyl in the cytosol. Phosphatidylglycerol synthase (n-C14:1) (EC 2.7.8.5), no gene assigned.
- CTP + 1,2-dihexadecanoyl-sn-glycerol 3-phosphate <=> PPi + CDP-1,2-dihexadecanoylglycerol in the cytosol. CDP-diacylglycerol synthetase (n-C16:0) (EC 2.7.7.41), no gene assigned.
- Glycerol-3-phosphate + CDP-1,2-dihexadecanoylglycerol => CMP + Phosphatidylglycerophosphate dihexadecanoyl in the cytosol. Phosphatidylglycerol synthase (n-C16:0) (EC 2.7.8.5), no gene assigned.
- CTP + 1,2-dihexadec-9-enoyl-sn-glycerol 3-phosphate <=> PPi + CDP-1,2-dihexadec-9-enoylglycerol in the cytosol. CDP-diacylglycerol synthetase (n-C16:1) (EC 2.7.7.41), no gene assigned.
- Glycerol-3-phosphate + CDP-1,2-dihexadec-9-enoylglycerol <=> CMP + Phosphatidylglycerophosphate dihexadec-9-enoyl in the cytosol. Phosphatidylglycerol synthase (n-C16:1) (EC 2.7.8.5), no gene assigned.
- CTP + 1,2-dioctadecanoyl-sn-glycerol 3-phosphate <=> PPi + CDP-1,2-dioctadecanoylglycerol in the cytosol. CDP-diacylglycerol synthetase (n-C18:0) (EC 2.7.7.41), no gene assigned.
- Glycerol-3-phosphate + CDP-1,2-dioctadecanoylglycerol <=> CMP + Phosphatidylglycerophosphate dioctadecanoyl in the cytosol. Phosphatidylglycerol synthase (n-C18:0) (EC 2.7.8.5), no gene assigned.
- CTP + 1,2-dioctadec-11-enoyl-sn-glycerol 3-phosphate <=> PPi + CDP-1,2-dioctadec-11-enoylglycerol in the cytosol. CDP-diacylglycerol synthetase (n-C18:1) (EC 2.7.7.41), no gene assigned.
- Glycerol-3-phosphate + CDP-1,2-dioctadec-11-enoylglycerol <=> CMP + Phosphatidylglycerophosphate dioctadec-11-enoyl in the cytosol. Phosphatidylglycerol synthase (n-C18:1) (EC 2.7.8.5), no gene assigned.
- CTP + flavodoxin (reduced) <=> H2O + dCTP + flavodoxin (oxidized) in the cytosol. ribonucleoside-triphosphate reductase (CTP) (flavodoxin), no gene assigned.
- NADPH + H+ + flavodoxin (oxidized) <=> NADP + flavodoxin (reduced) in the cytosol. flavodoxin reductase (NADPH) (EC 1.18.1.2), no gene assigned.
- ATP + flavodoxin (reduced) <=> H2O + dATP + flavodoxin (oxidized) in the cytosol. ribonucleoside-triphosphate reductase (ATP) (flavodoxin), no gene assigned.
- H+ + dATP + 3-Phosphoglycerate <=> dADP + 1,3-Bisphospho-D-glycerate in the cytosol. rxn90003 (EC 2.7.2.3), no gene assigned.
- H2O + 1,3-Bisphospho-D-glycerate => Phosphate + 2 H+ + 3-Phosphoglycerate in the cytosol. 3-Phospho-D-glyceroyl phosphate phosphohydrolase (EC 3.6.1.7), no gene assigned.
- H+ + 3-Phosphoglycerate + dGTP <=> 1,3-Bisphospho-D-glycerate + dGDP in the cytosol. rxn90002 (EC 2.7.2.3), no gene assigned.
- CTP + Mevalonic acid => CDP + 5-phosphomevalonate in the cytosol. mevalonate kinase (ctp) (EC 2.7.1.36), no gene assigned.
- CTP + L-Cysteine + 4-phosphopantothenate => Phosphate + H+ + CDP + (R)-4'-Phosphopantothenoyl-L-cysteine in the cytosol. phosphopantothenate-cysteine ligase (EC 6.3.2.5), no gene assigned.
- CTP + 1,2-diisoheptadecanoyl-sn-glycerol 3-phosphate <=> PPi + CDP-1,2-diisoheptadecanoylglycerol in the cytosol. isoheptadecanoyl-phosphatidate cytidylyltransferase (EC 2.7.7.41), no gene assigned.
- Glycerol-3-phosphate + CDP-1,2-diisoheptadecanoylglycerol => CMP + Diisoheptadecanoylphosphatidylglycerophosphate in the cytosol. isoheptadecanoyl-CDPdiacylglycerol:sn-glycerol-3-phosphate 3-phosphatidyltransferase (EC 2.7.8.5), no gene assigned.
- CTP + 1,2-dianteisoheptadecanoyl-sn-glycerol 3-phosphate <=> PPi + CDP-1,2-dianteisoheptadecanoylglycerol in the cytosol. anteisoheptadecanoyl-phosphatidate cytidylyltransferase (EC 2.7.7.41), no gene assigned.
- Glycerol-3-phosphate + CDP-1,2-dianteisoheptadecanoylglycerol => CMP + Dianteisoheptadecanoylphosphatidylglycerophosphate in the cytosol. anteisoheptadecanoyl-CDPdiacylglycerol:sn-glycerol-3-phosphate 3-phosphatidyltransferase (EC 2.7.8.5), no gene assigned.
- CTP + 1,2-diisotetradecanoyl-sn-glycerol 3-phosphate <=> PPi + CDP-1,2-diisotetradecanoylglycerol in the cytosol. isotetradecanoyl-phosphatidate cytidylyltransferase (EC 2.7.7.41), no gene assigned.
- Glycerol-3-phosphate + CDP-1,2-diisotetradecanoylglycerol => CMP + Diisotetradecanoylphosphatidylglycerophosphate in the cytosol. isotetradecanoyl-CDPdiacylglycerol:sn-glycerol-3-phosphate 3-phosphatidyltransferase (EC 2.7.8.5), no gene assigned.
- CTP + 1,2-diisopentadecanoyl-sn-glycerol 3-phosphate <=> PPi + CDP-1,2-diisopentadecanoylglycerol in the cytosol. isopentadecanoyl-phosphatidate cytidylyltransferase (EC 2.7.7.41), no gene assigned.
- Glycerol-3-phosphate + CDP-1,2-diisopentadecanoylglycerol => CMP + Diisopentadecanoylphosphatidylglycerophosphate in the cytosol. isopentadecanoyl-CDPdiacylglycerol:sn-glycerol-3-phosphate 3-phosphatidyltransferase (EC 2.7.8.5), no gene assigned.
- CTP + 1,2-dianteisopentadecanoyl-sn-glycerol 3-phosphate <=> PPi + CDP-1,2-dianteisopentadecanoylglycerol in the cytosol. anteisopentadecanoyl-phosphatidate cytidylyltransferase (EC 2.7.7.41), no gene assigned.
- Glycerol-3-phosphate + CDP-1,2-dianteisopentadecanoylglycerol => CMP + Dianteisopentadecanoylphosphatidylglycerophosphate in the cytosol. anteisopentadecanoyl-CDPdiacylglycerol:sn-glycerol-3-phosphate 3-phosphatidyltransferase (EC 2.7.8.5), no gene assigned.
- CTP + 1,2-diisohexadecanoyl-sn-glycerol 3-phosphate <=> PPi + CDP-1,2-diisohexadecanoylglycerol in the cytosol. isohexadecanoyl-phosphatidate cytidylyltransferase (EC 2.7.7.41), no gene assigned.
- Glycerol-3-phosphate + CDP-1,2-diisohexadecanoylglycerol => CMP + Diisohexadecanoylphosphatidylglycerophosphate in the cytosol. isohexadecanoyl-CDPdiacylglycerol:sn-glycerol-3-phosphate 3-phosphatidyltransferase (EC 2.7.8.5), no gene assigned.
- 2-Oxobutyrate + 2-Hydroxyethyl-ThPP => TPP + 2-Aceto-2-hydroxybutanoate in the cytosol. (S)-2-Aceto-2-hydroxybutanoate pyruvate-lyase (carboxylating) (EC 2.2.1.6), no gene assigned.
- TPP + D-Xylulose5-phosphate <=> Glyceraldehyde3-phosphate + 2-(1,2-Dihydroxyethyl)-TPP in the cytosol. D-xylulose-5-phosphate:thiamin diphosphate (EC 2.2.1.1, 2.2.1.3), no gene assigned.
- TPP + Sedoheptulose7-phosphate <=> ribose-5-phosphate + 2-(1,2-Dihydroxyethyl)-TPP in the cytosol. D-Sedoheptulose-7-phosphate:thiamin diphosphate (EC 2.2.1.1), no gene assigned.
- 2 H2O + TPP => 2 Phosphate + 2 H+ + Thiamin in the cytosol. thiamin diphosphatase, extracellular (EC 3.1.3.2), no gene assigned.
- Succinate + Cystathionine <=> L-Cysteine + O-Succinyl-L-homoserine in the cytosol. O-Succinyl-L-homoserine succinate-lyase (adding cysteine) (EC 2.5.1.48, 4.2.99.9), no gene assigned.
- Glycine + H+ + L-Cysteine + D-Xylulose5-phosphate + O-Acetyl-L-homoserine => 3 H2O + CO2 + NH3 + Pyruvate + Acetate + GABA + 4-Methyl-5--2-phosphoethyl-thiazole in the cytosol. thiazole phosphate synthesis (xylulose 5-phosphate), yeast-specific, no gene assigned.
- H2O + Glycodeoxycholate <=> Glycine + Deoxycholate in the cytosol. Glycodeoxycholate amidohydrolase (EC 3.5.1.24), no gene assigned.
- H2O + L-Prolinylglycine <=> Glycine + L-Proline in the cytosol. aminopeptidase (pro-gly) (EC 3.4.11.2), no gene assigned.
- Phosphate + Glycine + 2 H+ + trdrd => H2O + NH3 + Acetylphosphate + trdox in the cytosol. acetyl-phosphate ammonia:thioredoxin disulfide (EC 1.21.4.2), no gene assigned.
- H2O + trdox + Peptide-L-methionine <=> trdrd + Peptide-L-methionine (S)-S-oxide in the cytosol. peptide-L-methionine:thioredoxin-disulfide S-oxidoreductase (EC 1.8.4.11), no gene assigned.
- H2S2O3 + O-Acetyl-L-serine + trdrd => Acetate + Sulfite + L-Cysteine + trdox in the cytosol. cysteine synthase (Thiosulfate) (EC 4.2.99.8, 2.5.1.47, 2.5.1.49), no gene assigned.
- H2O + L-Methionine + trdox <=> trdrd + L-Methionine (S)-S-oxide in the cytosol. L-methionine:thioredoxin-disulfide S-oxidoreductase (EC 1.8.4.11, 1.8.4.13), no gene assigned.
- trdrd + Ribonucleoside diphosphate => H2O + 2'-Deoxyribonucleoside diphosphate + trdox in the cytosol. 2'-Deoxyribonucleoside diphosphate:oxidized-thioredoxin (EC 1.17.4.1), no gene assigned.
- H2O + trdox + Peptide-L-methionine <=> trdrd + Peptide-L-methionine (R)-S-oxide in the cytosol. peptide-methionine:thioredoxin-disulfide S-oxidoreductase (EC 1.8.4.12), no gene assigned.
- Ribonucleoside triphosphate + trdrd => H2O + 2'-Deoxyribonucleoside triphosphate + trdox in the cytosol. 2'-Deoxyribonucleoside triphosphate:oxydized-thioredoxin (EC 1.17.4.2), no gene assigned.
- L-Proline + Ubiquinone-8 => H+ + 1-Pyrroline-5-carboxylate + Ubiquinol-8 in the cytosol. proline oxidase (EC 1.5.1.2), no gene assigned.
- H2O + Taurodeoxycholate <=> Taurine + Deoxycholate in the cytosol. Taurodeoxycholate amidohydrolase (EC 3.5.1.24), no gene assigned.
- ATP + D-Fructose => ADP + D-fructose-6-phosphate in the cytosol. ATP:D-fructose 6-phosphotransferase (EC 2.7.1.1, 2.7.1.4), no gene assigned.
- PPi + D-fructose-6-phosphate => Phosphate + H+ + D-fructose-1,6-bisphosphate in the cytosol. Pyrophosphate:D-fructose-6-phosphate 1-phosphotransferase (EC 2.7.1.90), no gene assigned.
- D-mannose-6-phosphate <=> D-fructose-6-phosphate in the cytosol. D-Mannose-6-phosphate ketol-isomerase (EC 5.3.1.8), no gene assigned.
- NADP + trans-1,2-Dihydrobenzene-1,2-diol => NADPH + H+ + Catechol in the cytosol. trans-1,2-dihydrobenzene-1,2-diol:NADP+ oxidoreductase (EC 1.3.1.20), no gene assigned.
- H2O + Glycerophosphodiester => Alcohol + Glycerol-3-phosphate in the cytosol. Glycerophosphodiester glycerophosphohydrolase (EC 3.1.4.46), no gene assigned.
- H2O + Alcohol + R-S-S-R => 2 RSH + ROOH in the cytosol. thiol-containing-reductant:hydroperoxide oxidoreductase (EC 1.11.1.15), no gene assigned.
- 2 RSH + ROOH <=> H2O + ROH + R-S-S-R in the cytosol. thiol-containing-reductant:hydroperoxide oxidoreductase (EC 1.11.1.15), no gene assigned.
- Glycerol-3-phosphate + 0.1 Palmitoyl-CoA + 0.03 strcoa + 0.03 Myristoyl-CoA + 0.07 fa11coa + 0.17 fa12coa + 0.01 fa1coa + 0.2 fa3coa + 0.34 fa4coa + 0.05 fa6coa <=> CoA + 0.01 1ag3p_BS in the cytosol. G3POA_BS (EC 2.3.1.15), no gene assigned.
- Glycerol-3-phosphate + 0.1 Palmitoyl-CoA + 0.03 strcoa + 0.03 Myristoyl-CoA + 0.07 Iso-C17:0 CoA + 0.17 Anteiso-C17:0 CoA + 0.01 Iso-C14:0 CoA + 0.2 Iso-C15:0 CoA + 0.34 Anteiso-C15:0 CoA + 0.05 Iso-C16:0 CoA <=> CoA + 0.01 1ag3p_BS in the cytosol. glycerol-3-phosphate O-acyltransferase (EC 2.3.1.15), no gene assigned.
- Glycerol-3-phosphate + Dodecanoyl-ACP => ACP + 1-dodecanoyl-sn-glycerol 3-phosphate in the cytosol. glycerol-3-phosphate acyltransferase (C12:0) (EC 2.3.1.15), no gene assigned.
- CoA + Myristoyl-ACP <=> Myristoyl-CoA + ACP in the cytosol. tetradecanoyl-ACP:[acyl-carrier-protein] transferase (EC 2.3.1.1), no gene assigned.
- Glycerol-3-phosphate + Myristoyl-CoA => CoA + 1-tetradecanoyl-sn-glycerol 3-phosphate in the cytosol. myristoyl-glycerol-3-phosphate O-acyltransferase (EC 2.3.1.15), no gene assigned.
- Myristoyl-ACP + 1-tetradecanoyl-sn-glycerol 3-phosphate => ACP + 1,2-ditetradecanoyl-sn-glycerol 3-phosphate in the cytosol. 1-tetradecanoyl-sn-glycerol 3-phosphate O-acyltransferase (n-C14:0) (EC 2.3.1.51), no gene assigned.
- Tetradecenoyl-ACP + 1-tetradec-7-enoyl-sn-glycerol 3-phosphate <=> ACP + 1,2-ditetradec-7-enoyl-sn-glycerol 3-phosphate in the cytosol. 1-tetradec-7-enoyl-sn-glycerol 3-phosphate O-acyltransferase (n-C14:1) (EC 2.3.1.51), no gene assigned.
- Octadecenoyl-ACP + 1-octadec-11-enoyl-sn-glycerol 3-phosphate <=> ACP + 1,2-dioctadec-11-enoyl-sn-glycerol 3-phosphate in the cytosol. 1-octadec-7-enoyl-sn-glycerol 3-phosphate O-acyltransferase (n-C18:1) (EC 2.3.1.51), no gene assigned.
- Glycerol-3-phosphate + Tetradecenoyl-ACP <=> ACP + 1-tetradec-7-enoyl-sn-glycerol 3-phosphate in the cytosol. glycerol-3-phosphate acyltransferase (C14:1) (EC 2.3.1.15), no gene assigned.
- Glycerol-3-phosphate + Octadecenoyl-ACP <=> ACP + 1-octadec-11-enoyl-sn-glycerol 3-phosphate in the cytosol. glycerol-3-phosphate acyltransferase (C18:1) (EC 2.3.1.15), no gene assigned.
- H2O + 1-octadec-11-enoyl-sn-glycerol 3-phosphate => H+ + Glycerol-3-phosphate + octadecenoate in the cytosol. Lysophospholipase L1 (2-acylglycerophosphotidate, n-C18:1) (periplasm) (EC 3.1.1.5), no gene assigned.
- Glycerol-3-phosphate + Myristoyl-ACP => ACP + 1-tetradecanoyl-sn-glycerol 3-phosphate in the cytosol. glycerol-3-phosphate acyltransferase (C14:0) (EC 2.3.1.15), no gene assigned.
- H2O + 1-tetradecanoyl-sn-glycerol 3-phosphate => H+ + Glycerol-3-phosphate + Myristic acid in the cytosol. Lysophospholipase L1 (2-acylglycerophosphotidate, n-C14:0) (periplasm) (EC 3.1.1.5), no gene assigned.
- Glycerol-3-phosphate + Palmitoyl-ACP => ACP + 1-hexadecanoyl-sn-glycerol 3-phosphate in the cytosol. glycerol-3-phosphate acyltransferase (C16:0) (EC 2.3.1.15), no gene assigned.
- Palmitoyl-ACP + 1-hexadecanoyl-sn-glycerol 3-phosphate => ACP + 1,2-dihexadecanoyl-sn-glycerol 3-phosphate in the cytosol. 1-hexadecanoyl-sn-glycerol 3-phosphate O-acyltransferase (n-C16:0) (EC 2.3.1.51), no gene assigned.
- H2O + 1-hexadecanoyl-sn-glycerol 3-phosphate => H+ + Glycerol-3-phosphate + Palmitate in the cytosol. Lysophospholipase L1 (2-acylglycerophosphotidate, n-C16:0) (periplasm) (EC 3.1.1.5), no gene assigned.
- Glycerol-3-phosphate + Hexadecenoyl-ACP => ACP + 1-hexadec-9-enoyl-sn-glycerol 3-phosphate in the cytosol. glycerol-3-phosphate acyltransferase (C16:1) (EC 2.3.1.15), no gene assigned.
- Hexadecenoyl-ACP + 1-hexadec-9-enoyl-sn-glycerol 3-phosphate => ACP + 1,2-dihexadec-9-enoyl-sn-glycerol 3-phosphate in the cytosol. 1-hexadec-7-enoyl-sn-glycerol 3-phosphate O-acyltransferase (n-C16:1) (EC 2.3.1.51), no gene assigned.
- H2O + 1-hexadec-9-enoyl-sn-glycerol 3-phosphate => H+ + Glycerol-3-phosphate + hexadecenoate in the cytosol. Lysophospholipase L1 (2-acylglycerophosphotidate, n-C16:1) (periplasm) (EC 3.1.1.5), no gene assigned.
- Glycerol-3-phosphate + Octadecanoyl-ACP => ACP + 1-octadecanoyl-sn-glycerol 3-phosphate in the cytosol. glycerol-3-phosphate acyltransferase (C18:0) (EC 2.3.1.15), no gene assigned.
- Octadecanoyl-ACP + 1-octadecanoyl-sn-glycerol 3-phosphate => ACP + 1,2-dioctadecanoyl-sn-glycerol 3-phosphate in the cytosol. 1-octadecanoyl-sn-glycerol 3-phosphate O-acyltransferase (n-C18:0) (EC 2.3.1.51), no gene assigned.
- H2O + 1-octadecanoyl-sn-glycerol 3-phosphate => H+ + Glycerol-3-phosphate + ocdca in the cytosol. Lysophospholipase L1 (2-acylglycerophosphotidate, n-C18:0) (periplasm) (EC 3.1.1.5), no gene assigned.
- Glycerol-3-phosphate + Palmitoyl-CoA => CoA + 1-hexadecanoyl-sn-glycerol 3-phosphate in the cytosol. palmitoyl-glycerol-3-phosphate O-acyltransferase (EC 2.3.1.15), no gene assigned.
- Palmitoyl-CoA + 1-hexadecanoyl-sn-glycerol 3-phosphate => CoA + 1,2-dihexadecanoyl-sn-glycerol 3-phosphate in the cytosol. palmitoyl-1-acylglycerol-3-phosphate O-acyltransferase (EC 2.3.1.51), no gene assigned.
- Glycerol-3-phosphate + fa11coa => CoA + 1-isoheptadecanoyl-sn-glycerol 3-phosphate in the cytosol. isoheptadecanoyl-glycerol-3-phosphate O-acyltransferase (EC 2.3.1.15), no gene assigned.
- fa11coa + 1-isoheptadecanoyl-sn-glycerol 3-phosphate => CoA + 1,2-diisoheptadecanoyl-sn-glycerol 3-phosphate in the cytosol. isoheptadecanoyl-1-acylglycerol-3-phosphate O-acyltransferase (EC 2.3.1.51), no gene assigned.
- Glycerol-3-phosphate + fa12coa => CoA + 1-anteisoheptadecanoyl-sn-glycerol 3-phosphate in the cytosol. anteisoheptadecanoyl-glycerol-3-phosphate O-acyltransferase (EC 2.3.1.15), no gene assigned.
- fa12coa + 1-anteisoheptadecanoyl-sn-glycerol 3-phosphate => CoA + 1,2-dianteisoheptadecanoyl-sn-glycerol 3-phosphate in the cytosol. anteisoheptadecanoyl-1-acylglycerol-3-phosphate O-acyltransferase (EC 2.3.1.51), no gene assigned.
- Glycerol-3-phosphate + fa1coa => CoA + 1-isotetradecanoyl-sn-glycerol 3-phosphate in the cytosol. isotetradecanoyl-glycerol-3-phosphate O-acyltransferase (EC 2.3.1.15), no gene assigned.
- fa1coa + 1-isotetradecanoyl-sn-glycerol 3-phosphate => CoA + 1,2-diisotetradecanoyl-sn-glycerol 3-phosphate in the cytosol. isotetradecanoyl-1-acylglycerol-3-phosphate O-acyltransferase (EC 2.3.1.51), no gene assigned.
- Glycerol-3-phosphate + fa3coa => CoA + 1-isopentadecanoyl-sn-glycerol 3-phosphate in the cytosol. isopentadecanoyl-glycerol-3-phosphate O-acyltransferase (EC 2.3.1.15), no gene assigned.
- fa3coa + 1-isopentadecanoyl-sn-glycerol 3-phosphate => CoA + 1,2-diisopentadecanoyl-sn-glycerol 3-phosphate in the cytosol. isopentadecanoyl-1-acylglycerol-3-phosphate O-acyltransferase (EC 2.3.1.51), no gene assigned.
- Glycerol-3-phosphate + fa4coa => CoA + 1-anteisopentadecanoyl-sn-glycerol 3-phosphate in the cytosol. anteisopentadecanoyl-glycerol-3-phosphate O-acyltransferase (EC 2.3.1.15), no gene assigned.
- fa4coa + 1-anteisopentadecanoyl-sn-glycerol 3-phosphate => CoA + 1,2-dianteisopentadecanoyl-sn-glycerol 3-phosphate in the cytosol. anteisopentadecanoyl-1-acylglycerol-3-phosphate O-acyltransferase (EC 2.3.1.51), no gene assigned.
- Glycerol-3-phosphate + fa6coa => CoA + 1-isohexadecanoyl-sn-glycerol 3-phosphate in the cytosol. isohexadecanoyl-glycerol-3-phosphate O-acyltransferase (EC 2.3.1.15), no gene assigned.
- fa6coa + 1-isohexadecanoyl-sn-glycerol 3-phosphate => CoA + 1,2-diisohexadecanoyl-sn-glycerol 3-phosphate in the cytosol. isohexadecanoyl-1-acylglycerol-3-phosphate O-acyltransferase (EC 2.3.1.51), no gene assigned.
- ATP + CoA + H+ + ocdca => PPi + AMP + strcoa in the cytosol. fatty-acid-CoA ligase (octadecanoate transport via vectoral Co-A coupling) (EC 6.2.1.3), no gene assigned.
- strcoa + 1-octadecanoyl-sn-glycerol 3-phosphate => CoA + 1,2-dioctadecanoyl-sn-glycerol 3-phosphate in the cytosol. stearoyl-1-acylglycerol-3-phosphate O-acyltransferase (EC 2.3.1.51), no gene assigned.
- ATP + CoA + H+ + hexadecenoate => PPi + AMP + Hexadecenoyl-CoA in the cytosol. fatty-acid-CoA ligase (hexadecenoate transport via vectoral Co-A coupling) (EC 6.2.1.3), no gene assigned.